# Chloroalkane and chloroalkene degradation - Clostridium botulinum Ba4
KEGG pathway cbi00625
Organism: Clostridium botulinum Ba4 (Prokaryotes > Bacteria > Clostridia > Clostridium)
The steps and any description are KEGG's general ones. This genome's genes are matched to them by orthology.
Class: Metabolism > Xenobiotics biodegradation and metabolism

[Reactions]
- Chloroacetaldehyde => Chloroacetic acid. Chloroacetaldehyde + NAD+ + H2O <=> Chloroacetic acid + NADH + H+ (R05286, EC 1.2.1.3). Catalysed by aldehyde dehydrogenase (NAD+): CLJ_B1148.
- Chloroacetic acid => Glycolate. Chloroacetic acid + H2O <=> Glycolate + Hydrochloric acid (R05287, EC 3.8.1.2). Catalysed by 2-haloacid dehalogenase: CLJ_B1070.
- trans-3-Chloro-2-propene-1-ol => trans-3-Chloroallyl aldehyde. trans-3-Chloro-2-propene-1-ol + NAD+ <=> trans-3-Chloroallyl aldehyde + NADH + H+ (R05233, EC 1.1.1.1). Catalysed by acetaldehyde dehydrogenase / alcohol dehydrogenase: adhE (CLJ_B0401).
- trans-3-Chloroallyl aldehyde => trans-3-Chloroacrylic acid. trans-3-Chloroallyl aldehyde + H2O <=> trans-3-Chloroacrylic acid + 2 H+ (R05237, EC 1.2.1.3). Catalysed by aldehyde dehydrogenase (NAD+): CLJ_B1148.
- cis-3-Chloro-2-propene-1-ol => cis-3-Chloroallyl aldehyde. cis-3-Chloro-2-propene-1-ol + NAD+ <=> cis-3-Chloroallyl aldehyde + NADH + H+ (R05234, EC 1.1.1.1). Catalysed by acetaldehyde dehydrogenase / alcohol dehydrogenase: adhE.
- cis-3-Chloroallyl aldehyde => cis-3-Chloroacrylic acid. cis-3-Chloroallyl aldehyde + H2O <=> cis-3-Chloroacrylic acid + 2 H+ (R05238, EC 1.2.1.3). Catalysed by aldehyde dehydrogenase (NAD+): CLJ_B1148.
- Acetylene => Ethylene. Acetylene + Reduced ferredoxin + 2 H+ + ATP + H2O <=> Ethylene + Oxidized ferredoxin + ADP + Orthophosphate (R05496, EC 1.18.6.1). Catalysed by nitrogenase iron protein NifH: nifH (CLJ_B0762).
